SRR9220281.asm1 (Gibbons-Lab/2021_microbiome_course_data): Threonine and Lysine Metabolism
Organism: an organism or community that the file does not name
16 reactions and 21 genes.
The model file names no subsystems; reactions are grouped by the subsystem or pathway that their identifiers have in BiGG, VMH, KEGG or MetaCyc, so a group may be only a fragment of its pathway.

1. Aminopropanol dehydrogenase reversible, EC 1.1.1.75, 2.3.1.37
   Aminoacetone + H+ + NADH <=> 1-Aminopropan-2-ol + NAD+  (cytosol)
   Genes: k141_7_27

2. Aspartate kinase, EC 2.7.2.4
   L-Aspartate + ATP <=> 4-Phospho-L-aspartate + ADP  (cytosol)
   Genes: k141_15_14 or k141_17_94 or k141_74_11

3. Aspartate-semialdehyde dehydrogenase, EC 1.2.1.11
   L-Aspartate 4-semialdehyde + NADP+ + Phosphate <=> 4-Phospho-L-aspartate + H+ + NADPH  (cytosol)
   Genes: k141_56_31

4. L-allo-threonine dehydrogenase, EC 1.1.1.381
   L-Allo-threonine + NADP+ <=> L-2-Amino-3-oxobutanoate + H+ + NADPH  (cytosol)

5. Homoserine dehydrogenase (NADPH), EC 1.1.1.3
   L-Homoserine + NADP+ <=> L-Aspartate 4-semialdehyde + H+ + NADPH  (cytosol)
   Genes: k141_15_14 or k141_16_81 or k141_17_93 or k141_17_94

6. Dihydrodipicolinate synthase
   L-Aspartate 4-semialdehyde + Pyruvate => 2,3-Dihydrodipicolinate + 2 H2O + H+  (cytosol)
   Genes: k141_17_86 or k141_1_49

7. Dihydrodipicolinate reductase (NADPH), EC 1.3.1.26
   2,3-Dihydrodipicolinate + H+ + NADPH => NADP+ + 2,3,4,5-Tetrahydrodipicolinate  (cytosol)
   Genes: k141_12_17 or k141_17_87

8. Tetrahydrodipicolinate succinylase, EC 2.3.1.117
   H2O + Succinyl-CoA + 2,3,4,5-Tetrahydrodipicolinate => CoA + N-Succinyl-2-L-amino-6-oxoheptanedioate  (cytosol)

9. Succinyldiaminopimelate transaminase, EC 2.6.1.17
   2-Oxoglutarate + N-Succinyl-LL-2,6-diaminoheptanedioate <=> L-Glutamate + N-Succinyl-2-L-amino-6-oxoheptanedioate  (cytosol)
   Genes: k141_26_110 or k141_65_178 or k141_74_59

10. Succinyl-diaminopimelate desuccinylase, EC 3.5.1.18
   H2O + N-Succinyl-LL-2,6-diaminoheptanedioate => LL-2,6-Diaminoheptanedioate + Succinate  (cytosol)

11. Diaminopimelate epimerase, EC 5.1.1.7
   LL-2,6-Diaminoheptanedioate <=> Meso-2,6-Diaminoheptanedioate  (cytosol)
   Genes: k141_1_98 or k141_70_28

12. Diaminopimelate decarboxylase, EC 4.1.1.20
   Meso-2,6-Diaminoheptanedioate + H+ => CO2 + L-Lysine  (cytosol)
   Genes: k141_74_22

13. Lysine decarboxylase, EC 4.1.1.18
   H+ + L-Lysine => 1,5-Diaminopentane + CO2  (cytosol)
   Genes: k141_65_95

14. L-allo-Threonine Aldolase
   L-Allo-threonine => Acetaldehyde + Glycine  (cytosol)
   Genes: k141_16_40

15. Threonine synthase, EC 4.2.3.1
   H2O + O-Phospho-L-homoserine => Phosphate + L-Threonine  (cytosol)
   Genes: k141_17_24

16. Threonine aldolase, EC 4.1.2.48, 4.1.2.5
   L-Threonine => Acetaldehyde + Glycine  (cytosol)
   Genes: k141_16_40 or k141_2_6

Genes: k141_7_27, k141_56_31, k141_15_14, k141_17_94, k141_74_11, k141_74_22, k141_1_98, k141_70_28, k141_12_17, k141_17_87, k141_17_86, k141_1_49, k141_16_81, k141_17_93, k141_65_95, k141_26_110, k141_65_178, k141_74_59, k141_16_40, k141_2_6, k141_17_24